SRR9220123.asm1 (Gibbons-Lab/2021_microbiome_course_data): Lysine biosynthesis
Organism: an organism or community that the file does not name
7 reactions and 5 genes.
The model file names no subsystems; reactions are grouped by the subsystem or pathway that their identifiers have in BiGG, VMH, KEGG or MetaCyc, so a group may be only a fragment of its pathway.

1. Dihydrodipicolinate reductase (NADH) reversible, EC 1.3.1.26
   2,3-Dihydrodipicolinate + H+ + NADH -> NAD+ + 2,3,4,5-Tetrahydrodipicolinate  (cytosol)
   Genes: k141_167_97
   MetaNetX MNXR134417

2. L-2,3,4,5-tetrahydrodipicolinate N2-acetyltransferase, EC 2.3.1.-, 2.3.1.89
   Acetyl-CoA + H2O + 2,3,4,5-Tetrahydrodipicolinate <-> CoA + N-Acetyl-L-2-amino-6-oxopimelate  (cytosol)
   Genes: k141_59_146
   Rhea 13085, 13086; KEGG R04364; MetaNetX MNXR95864

3. E N-acetyl-L,L-diaminopimelate aminotransferase, EC 2.6.1.-
   L-Glutamate + N-Acetyl-L-2-amino-6-oxopimelate <-> 2-Oxoglutarate + N6-Acetyl-LL-2,6-diaminoheptanedioate  (cytosol)
   Genes: k141_47_68
   Rhea 25315, 25316; KEGG R04467; MetaNetX MNXR95434

4. AACT
   Acetyl-CoA + 2-Oxoglutarate + H2O + 2 H+ <-> CoA + 2 Hydroxybutane 1 2 4 tricarboxylate C7H7O7  (cytosol)
   Genes: k141_167_141

5. HCITI
   2 Hydroxybutane 1 2 4 tricarboxylate C7H7O7 <-> Homoisocitrate C7H7O7  (cytosol)

6. HICITD
   Homoisocitrate C7H7O7 + NAD+ <-> 2 Oxoadipate + CO2 + 3 H+ + NADH  (cytosol)
   Genes: k141_167_141

7. N-acetyl-L,L-diaminopimelate deacetylase, EC 3.5.1.47
   H2O + N6-Acetyl-LL-2,6-diaminoheptanedioate <-> LL-2,6-Diaminoheptanedioate + Acetate  (cytosol)
   Genes: k141_184_9
   Rhea 20405, 20406; KEGG R02733; MetaNetX MNXR97140